Reactions with no subsystem in Saccharomyces cerevisiae S288C (part 13 of 20)
Subsystem of ecModel_batch (SysBioChalmers/workshops), a genome-scale metabolic model of Saccharomyces cerevisiae S288C. It holds 4168 reactions and 1104 genes.

reaction | equation | compartment | EC | gene rule | PMID
r_3755_REV: phosphatidate (1-16:0, 2-18:1) transport, lipid particle-ER membrane (reversible) | phosphatidate (1-16:0, 2-18:1) [endoplasmic reticulum membrane] => phosphatidate (1-16:0, 2-18:1) [lipid particle] | several | - | - | -
r_3755: phosphatidate (1-16:0, 2-18:1) transport, lipid particle-ER membrane | phosphatidate (1-16:0, 2-18:1) [lipid particle] => phosphatidate (1-16:0, 2-18:1) [endoplasmic reticulum membrane] | several | - | - | -
r_3907_REV: phosphatidate (1-16:0, 2-18:1) transport, cell envelope-ER membrane (reversible) | phosphatidate (1-16:0, 2-18:1) [endoplasmic reticulum membrane] => phosphatidate (1-16:0, 2-18:1) [cell envelope] | several | - | - | -
r_3907: phosphatidate (1-16:0, 2-18:1) transport, cell envelope-ER membrane | phosphatidate (1-16:0, 2-18:1) [cell envelope] => phosphatidate (1-16:0, 2-18:1) [endoplasmic reticulum membrane] | several | - | - | -
r_3237No1: DGPP phosphatase (1-16:1, 2-18:1), Golgi membrane (No1) | H2O [Golgi membrane] + 1,2-diacylglycerol 3-diphosphate (1-16:1, 2-18:1) [Golgi membrane] + 2.8735e-06 prot_Q04396 [cytoplasm] => phosphate [Golgi membrane] + phosphatidate (1-16:1, 2-18:1) [Golgi membrane] + H+ [Golgi membrane] | several | - | LPP1 | -
r_3337: PA kinase (1-16:1, 2-18:1), Golgi membrane | phosphatidate (1-16:1, 2-18:1) + ATP => ADP + 1,2-diacylglycerol 3-diphosphate (1-16:1, 2-18:1) | Golgi membrane | - | - | -
r_3337_REV: PA kinase (1-16:1, 2-18:1), Golgi membrane (reversible) | ADP + 1,2-diacylglycerol 3-diphosphate (1-16:1, 2-18:1) => phosphatidate (1-16:1, 2-18:1) + ATP | Golgi membrane | - | - | -
r_3802_REV: phosphatidate (1-16:1, 2-18:1) transport, ER membrane-Golgi membrane (reversible) | phosphatidate (1-16:1, 2-18:1) [Golgi membrane] => phosphatidate (1-16:1, 2-18:1) [endoplasmic reticulum membrane] | several | - | - | -
r_3764: phosphatidate (1-16:1, 2-18:1) transport, ER membrane-mitochondrial membrane | phosphatidate (1-16:1, 2-18:1) [endoplasmic reticulum membrane] => phosphatidate (1-16:1, 2-18:1) [mitochondrial membrane] | several | - | - | -
r_3764_REV: phosphatidate (1-16:1, 2-18:1) transport, ER membrane-mitochondrial membrane (reversible) | phosphatidate (1-16:1, 2-18:1) [mitochondrial membrane] => phosphatidate (1-16:1, 2-18:1) [endoplasmic reticulum membrane] | several | - | - | -
r_3802: phosphatidate (1-16:1, 2-18:1) transport, ER membrane-Golgi membrane | phosphatidate (1-16:1, 2-18:1) [endoplasmic reticulum membrane] => phosphatidate (1-16:1, 2-18:1) [Golgi membrane] | several | - | - | -
r_3834: phosphatidate (1-16:1, 2-18:1) transport, ER membrane-vacuolar membrane | phosphatidate (1-16:1, 2-18:1) [endoplasmic reticulum membrane] => phosphatidate (1-16:1, 2-18:1) [vacuolar membrane] | several | - | - | -
r_3345: PA kinase (1-16:1, 2-18:1), vacuolar membrane | phosphatidate (1-16:1, 2-18:1) + ATP => ADP + 1,2-diacylglycerol 3-diphosphate (1-16:1, 2-18:1) | vacuolar membrane | - | - | -
r_3345_REV: PA kinase (1-16:1, 2-18:1), vacuolar membrane (reversible) | ADP + 1,2-diacylglycerol 3-diphosphate (1-16:1, 2-18:1) => phosphatidate (1-16:1, 2-18:1) + ATP | vacuolar membrane | - | - | -
r_3834_REV: phosphatidate (1-16:1, 2-18:1) transport, ER membrane-vacuolar membrane (reversible) | phosphatidate (1-16:1, 2-18:1) [vacuolar membrane] => phosphatidate (1-16:1, 2-18:1) [endoplasmic reticulum membrane] | several | - | - | -
r_4083: phosphatidate (1-16:1, 2-18:1) [endoplasmic reticulum membrane] SLIME rxn | phosphatidate (1-16:1, 2-18:1) [endoplasmic reticulum membrane] => 0.672924 phosphatidate backbone [endoplasmic reticulum membrane] + 0.254413 C16:1 chain [cytoplasm] + 0.282467 C18:1 chain [cytoplasm] | several | - | - | -
r_3756_REV: phosphatidate (1-16:1, 2-18:1) transport, lipid particle-ER membrane (reversible) | phosphatidate (1-16:1, 2-18:1) [endoplasmic reticulum membrane] => phosphatidate (1-16:1, 2-18:1) [lipid particle] | several | - | - | -
r_3756: phosphatidate (1-16:1, 2-18:1) transport, lipid particle-ER membrane | phosphatidate (1-16:1, 2-18:1) [lipid particle] => phosphatidate (1-16:1, 2-18:1) [endoplasmic reticulum membrane] | several | - | - | -
r_3908_REV: phosphatidate (1-16:1, 2-18:1) transport, cell envelope-ER membrane (reversible) | phosphatidate (1-16:1, 2-18:1) [endoplasmic reticulum membrane] => phosphatidate (1-16:1, 2-18:1) [cell envelope] | several | - | - | -
r_3908: phosphatidate (1-16:1, 2-18:1) transport, cell envelope-ER membrane | phosphatidate (1-16:1, 2-18:1) [cell envelope] => phosphatidate (1-16:1, 2-18:1) [endoplasmic reticulum membrane] | several | - | - | -
r_3238No1: DGPP phosphatase (1-18:0, 2-18:1), Golgi membrane (No1) | H2O [Golgi membrane] + 1,2-diacylglycerol 3-diphosphate (1-18:0, 2-18:1) [Golgi membrane] + 2.8735e-06 prot_Q04396 [cytoplasm] => phosphate [Golgi membrane] + phosphatidate (1-18:0, 2-18:1) [Golgi membrane] + H+ [Golgi membrane] | several | - | LPP1 | -
r_3338: PA kinase (1-18:0, 2-18:1), Golgi membrane | phosphatidate (1-18:0, 2-18:1) + ATP => ADP + 1,2-diacylglycerol 3-diphosphate (1-18:0, 2-18:1) | Golgi membrane | - | - | -
r_3338_REV: PA kinase (1-18:0, 2-18:1), Golgi membrane (reversible) | ADP + 1,2-diacylglycerol 3-diphosphate (1-18:0, 2-18:1) => phosphatidate (1-18:0, 2-18:1) + ATP | Golgi membrane | - | - | -
r_3803_REV: phosphatidate (1-18:0, 2-18:1) transport, ER membrane-Golgi membrane (reversible) | phosphatidate (1-18:0, 2-18:1) [Golgi membrane] => phosphatidate (1-18:0, 2-18:1) [endoplasmic reticulum membrane] | several | - | - | -
r_3803: phosphatidate (1-18:0, 2-18:1) transport, ER membrane-Golgi membrane | phosphatidate (1-18:0, 2-18:1) [endoplasmic reticulum membrane] => phosphatidate (1-18:0, 2-18:1) [Golgi membrane] | several | - | - | -
r_3835: phosphatidate (1-18:0, 2-18:1) transport, ER membrane-vacuolar membrane | phosphatidate (1-18:0, 2-18:1) [endoplasmic reticulum membrane] => phosphatidate (1-18:0, 2-18:1) [vacuolar membrane] | several | - | - | -
r_3346: PA kinase (1-18:0, 2-18:1), vacuolar membrane | phosphatidate (1-18:0, 2-18:1) + ATP => ADP + 1,2-diacylglycerol 3-diphosphate (1-18:0, 2-18:1) | vacuolar membrane | - | - | -
r_3346_REV: PA kinase (1-18:0, 2-18:1), vacuolar membrane (reversible) | ADP + 1,2-diacylglycerol 3-diphosphate (1-18:0, 2-18:1) => phosphatidate (1-18:0, 2-18:1) + ATP | vacuolar membrane | - | - | -
r_3835_REV: phosphatidate (1-18:0, 2-18:1) transport, ER membrane-vacuolar membrane (reversible) | phosphatidate (1-18:0, 2-18:1) [vacuolar membrane] => phosphatidate (1-18:0, 2-18:1) [endoplasmic reticulum membrane] | several | - | - | -
r_4085: phosphatidate (1-18:0, 2-18:1) [endoplasmic reticulum membrane] SLIME rxn | phosphatidate (1-18:0, 2-18:1) [endoplasmic reticulum membrane] => 0.702993 phosphatidate backbone [endoplasmic reticulum membrane] + 0.284483 C18:0 chain [cytoplasm] + 0.282467 C18:1 chain [cytoplasm] | several | - | - | -
r_3757_REV: phosphatidate (1-18:0, 2-18:1) transport, lipid particle-ER membrane (reversible) | phosphatidate (1-18:0, 2-18:1) [endoplasmic reticulum membrane] => phosphatidate (1-18:0, 2-18:1) [lipid particle] | several | - | - | -
r_3757: phosphatidate (1-18:0, 2-18:1) transport, lipid particle-ER membrane | phosphatidate (1-18:0, 2-18:1) [lipid particle] => phosphatidate (1-18:0, 2-18:1) [endoplasmic reticulum membrane] | several | - | - | -
r_3909_REV: phosphatidate (1-18:0, 2-18:1) transport, cell envelope-ER membrane (reversible) | phosphatidate (1-18:0, 2-18:1) [endoplasmic reticulum membrane] => phosphatidate (1-18:0, 2-18:1) [cell envelope] | several | - | - | -
r_3909: phosphatidate (1-18:0, 2-18:1) transport, cell envelope-ER membrane | phosphatidate (1-18:0, 2-18:1) [cell envelope] => phosphatidate (1-18:0, 2-18:1) [endoplasmic reticulum membrane] | several | - | - | -
r_3239No1: DGPP phosphatase (1-18:1, 2-18:1), Golgi membrane (No1) | H2O [Golgi membrane] + 1,2-diacylglycerol 3-diphosphate (1-18:1, 2-18:1) [Golgi membrane] + 2.8735e-06 prot_Q04396 [cytoplasm] => phosphate [Golgi membrane] + phosphatidate (1-18:1, 2-18:1) [Golgi membrane] + H+ [Golgi membrane] | several | - | LPP1 | -
r_3339: PA kinase (1-18:1, 2-18:1), Golgi membrane | phosphatidate (1-18:1, 2-18:1) + ATP => ADP + 1,2-diacylglycerol 3-diphosphate (1-18:1, 2-18:1) | Golgi membrane | - | - | -
r_3339_REV: PA kinase (1-18:1, 2-18:1), Golgi membrane (reversible) | ADP + 1,2-diacylglycerol 3-diphosphate (1-18:1, 2-18:1) => phosphatidate (1-18:1, 2-18:1) + ATP | Golgi membrane | - | - | -
r_3804_REV: phosphatidate (1-18:1, 2-18:1) transport, ER membrane-Golgi membrane (reversible) | phosphatidate (1-18:1, 2-18:1) [Golgi membrane] => phosphatidate (1-18:1, 2-18:1) [endoplasmic reticulum membrane] | several | - | - | -
r_3804: phosphatidate (1-18:1, 2-18:1) transport, ER membrane-Golgi membrane | phosphatidate (1-18:1, 2-18:1) [endoplasmic reticulum membrane] => phosphatidate (1-18:1, 2-18:1) [Golgi membrane] | several | - | - | -
r_3836: phosphatidate (1-18:1, 2-18:1) transport, ER membrane-vacuolar membrane | phosphatidate (1-18:1, 2-18:1) [endoplasmic reticulum membrane] => phosphatidate (1-18:1, 2-18:1) [vacuolar membrane] | several | - | - | -
r_3347: PA kinase (1-18:1, 2-18:1), vacuolar membrane | phosphatidate (1-18:1, 2-18:1) + ATP => ADP + 1,2-diacylglycerol 3-diphosphate (1-18:1, 2-18:1) | vacuolar membrane | - | - | -
r_3347_REV: PA kinase (1-18:1, 2-18:1), vacuolar membrane (reversible) | ADP + 1,2-diacylglycerol 3-diphosphate (1-18:1, 2-18:1) => phosphatidate (1-18:1, 2-18:1) + ATP | vacuolar membrane | - | - | -
r_3836_REV: phosphatidate (1-18:1, 2-18:1) transport, ER membrane-vacuolar membrane (reversible) | phosphatidate (1-18:1, 2-18:1) [vacuolar membrane] => phosphatidate (1-18:1, 2-18:1) [endoplasmic reticulum membrane] | several | - | - | -
r_4087: phosphatidate (1-18:1, 2-18:1) [endoplasmic reticulum membrane] SLIME rxn | phosphatidate (1-18:1, 2-18:1) [endoplasmic reticulum membrane] => 0.700978 phosphatidate backbone [endoplasmic reticulum membrane] + 0.564934 C18:1 chain [cytoplasm] | several | - | - | -
r_3758_REV: phosphatidate (1-18:1, 2-18:1) transport, lipid particle-ER membrane (reversible) | phosphatidate (1-18:1, 2-18:1) [endoplasmic reticulum membrane] => phosphatidate (1-18:1, 2-18:1) [lipid particle] | several | - | - | -
r_3758: phosphatidate (1-18:1, 2-18:1) transport, lipid particle-ER membrane | phosphatidate (1-18:1, 2-18:1) [lipid particle] => phosphatidate (1-18:1, 2-18:1) [endoplasmic reticulum membrane] | several | - | - | -
r_3910_REV: phosphatidate (1-18:1, 2-18:1) transport, cell envelope-ER membrane (reversible) | phosphatidate (1-18:1, 2-18:1) [endoplasmic reticulum membrane] => phosphatidate (1-18:1, 2-18:1) [cell envelope] | several | - | - | -
r_3910: phosphatidate (1-18:1, 2-18:1) transport, cell envelope-ER membrane | phosphatidate (1-18:1, 2-18:1) [cell envelope] => phosphatidate (1-18:1, 2-18:1) [endoplasmic reticulum membrane] | several | - | - | -
r_3248No1: lysoPA phosphatase (16:0), Golgi membrane (No1) | H2O [Golgi membrane] + 1-acyl-sn-glycerol 3-phosphate (16:0) [Golgi membrane] + 2.8735e-06 prot_Q04396 [cytoplasm] => phosphate [Golgi membrane] + 1-monoglyceride (16:0) [Golgi membrane] | several | - | LPP1 | -
r_3249No1: lysoPA phosphatase (16:1), Golgi membrane (No1) | H2O [Golgi membrane] + 1-acyl-sn-glycerol 3-phosphate (16:1) [Golgi membrane] + 2.8735e-06 prot_Q04396 [cytoplasm] => phosphate [Golgi membrane] + 1-monoglyceride (16:1) [Golgi membrane] | several | - | LPP1 | -
r_3250No1: lysoPA phosphatase (18:0), Golgi membrane (No1) | H2O [Golgi membrane] + 1-acyl-sn-glycerol 3-phosphate (18:0) [Golgi membrane] + 2.8735e-06 prot_Q04396 [cytoplasm] => phosphate [Golgi membrane] + 1-monoglyceride (18:0) [Golgi membrane] | several | - | LPP1 | -
r_3251No1: lysoPA phosphatase (18:1), Golgi membrane (No1) | H2O [Golgi membrane] + 1-acyl-sn-glycerol 3-phosphate (18:1) [Golgi membrane] + 2.8735e-06 prot_Q04396 [cytoplasm] => phosphate [Golgi membrane] + 1-monoglyceride (18:1) [Golgi membrane] | several | - | LPP1 | -
draw_prot_Q04409 | 55.9203 prot_pool => prot_Q04409 | cytoplasm | - | EMI2 | -
draw_prot_Q04430 | 40.9027 prot_pool => prot_Q04430 | cytoplasm | - | CAB1 | -
draw_prot_Q04432 | 25.6695 prot_pool => prot_Q04432 | cytoplasm | - | HSP31 | -
draw_prot_Q04458 | 59.9783 prot_pool => prot_Q04458 | cytoplasm | - | HFD1 | -
r_4291No1: D-Glyceraldehyde:NAD+ oxidoreductase (No1) | D-glyceraldehyde + H2O + NAD + 4.1152e-06 prot_Q04458 => 2 H+ + NADH + D-Glycerate | cytoplasm | - | HFD1 | -
r_4291_REVNo1: D-Glyceraldehyde:NAD+ oxidoreductase (reversible) (No1) | 2 H+ + NADH + D-Glycerate + 1.1574e-06 prot_Q04458 => D-glyceraldehyde + H2O + NAD | cytoplasm | - | HFD1 | -
r_4294No1: Indole-3-acetaldehyde:NAD+ oxidoreductase (No1) | H2O + indol-3-ylacetaldehyde + NAD + 4.1152e-06 prot_Q04458 => 2 H+ + indole-3-acetate + NADH | cytoplasm | - | HFD1 | -
r_4295No1: 2-Propyn-1-al:NAD+ oxidoreductase (No1) | H2O + NAD + 2-Propynal + 4.1152e-06 prot_Q04458 => 2 H+ + NADH + Propynoate | cytoplasm | - | HFD1 | -
r_4295_REVNo1: 2-Propyn-1-al:NAD+ oxidoreductase (reversible) (No1) | 2 H+ + NADH + Propynoate + 1.1574e-06 prot_Q04458 => H2O + NAD + 2-Propynal | cytoplasm | - | HFD1 | -
r_4296No1: D-Glucuronolactone:NAD+ oxidoreductase (No1) | 2 H2O + NAD + D-Glucuronolactone + 4.1152e-06 prot_Q04458 => 3 H+ + NADH + D-Glucarate | cytoplasm | - | HFD1 | -
r_4296_REVNo1: D-Glucuronolactone:NAD+ oxidoreductase (reversible) (No1) | 3 H+ + NADH + D-Glucarate + 1.1574e-06 prot_Q04458 => 2 H2O + NAD + D-Glucuronolactone | cytoplasm | - | HFD1 | -
r_4297No1: 4-Trimethylammoniobutanal:NAD+ 1-oxidoreductase; 4-Trimethylammoniobutanal:NAD+ oxidoreductase (No1) | H2O + NAD + 4-Trimethylammoniobutanal + 4.1152e-06 prot_Q04458 => H+ + NADH + 4-Trimethylammoniobutanoate | cytoplasm | - | HFD1 | -
r_4297_REVNo1: 4-Trimethylammoniobutanal:NAD+ 1-oxidoreductase; 4-Trimethylammoniobutanal:NAD+ oxidoreductase (reversible) (No1) | H+ + NADH + 4-Trimethylammoniobutanoate + 1.1574e-06 prot_Q04458 => H2O + NAD + 4-Trimethylammoniobutanal | cytoplasm | - | HFD1 | -
r_4298No1: (S)-Methylmalonate semialdehyde:NAD+ oxidoreductase (No1) | H2O + NAD + (S)-Methylmalonate semialdehyde + 4.1152e-06 prot_Q04458 => 2 H+ + NADH + Methylmalonate | cytoplasm | - | HFD1 | -
r_4298_REVNo1: (S)-Methylmalonate semialdehyde:NAD+ oxidoreductase (reversible) (No1) | 2 H+ + NADH + Methylmalonate + 1.1574e-06 prot_Q04458 => H2O + NAD + (S)-Methylmalonate semialdehyde | cytoplasm | - | HFD1 | -
r_4299No1: Imidazole acetaldehyde:NAD+ oxidoreductase (No1) | H2O + NAD + Imidazole-4-acetaldehyde + 4.1152e-06 prot_Q04458 => H+ + NADH + Imidazole-4-acetate | cytoplasm | - | HFD1 | -
r_4299_REVNo1: Imidazole acetaldehyde:NAD+ oxidoreductase (reversible) (No1) | H+ + NADH + Imidazole-4-acetate + 1.1574e-06 prot_Q04458 => H2O + NAD + Imidazole-4-acetaldehyde | cytoplasm | - | HFD1 | -
r_4300No1: 3alpha,7alpha-Dihydroxy-5beta-cholestan-26-al:NAD+ oxidoreductase (No1) | H2O + NAD + 3alpha,7alpha-Dihydroxy-5beta-cholestan-26-al + 4.1152e-06 prot_Q04458 => 2 H+ + NADH + 3alpha,7alpha-Dihydroxy-5beta-cholestanate | cytoplasm | - | HFD1 | -
r_4300_REVNo1: 3alpha,7alpha-Dihydroxy-5beta-cholestan-26-al:NAD+ oxidoreductase (reversible) (No1) | 2 H+ + NADH + 3alpha,7alpha-Dihydroxy-5beta-cholestanate + 1.1574e-06 prot_Q04458 => H2O + NAD + 3alpha,7alpha-Dihydroxy-5beta-cholestan-26-al | cytoplasm | - | HFD1 | -
r_4301No1: 5-Hydroxyindoleacetaldehyde:NAD+ oxidoreductase (No1) | H2O + NAD + 5-Hydroxyindoleacetaldehyde + 4.1152e-06 prot_Q04458 => H+ + NADH + 5-Hydroxyindoleacetate | cytoplasm | - | HFD1 | -
r_4301_REVNo1: 5-Hydroxyindoleacetaldehyde:NAD+ oxidoreductase (reversible) (No1) | H+ + NADH + 5-Hydroxyindoleacetate + 1.1574e-06 prot_Q04458 => H2O + NAD + 5-Hydroxyindoleacetaldehyde | cytoplasm | - | HFD1 | -
r_4302No1: N4-Acetylaminobutanal:NAD+ oxidoreductase (No1) | H2O + NAD + N4-Acetylaminobutanal + 4.1152e-06 prot_Q04458 => 2 H+ + NADH + 4-Acetamidobutanoate | cytoplasm | - | HFD1 | -
r_4302_REVNo1: N4-Acetylaminobutanal:NAD+ oxidoreductase (reversible) (No1) | 2 H+ + NADH + 4-Acetamidobutanoate + 1.1574e-06 prot_Q04458 => H2O + NAD + N4-Acetylaminobutanal | cytoplasm | - | HFD1 | -
r_4303No1: Fatty aldehyde dehydrogenase HFD1 (EC 1.2.1.3) (No1) | H2O + trans-3-Chloroallyl aldehyde + 4.1152e-06 prot_Q04458 => 2 H+ + trans-3-Chloroacrylic acid | cytoplasm | - | HFD1 | -
r_4303_REVNo1: Fatty aldehyde dehydrogenase HFD1 (EC 1.2.1.3) (reversible) (No1) | 2 H+ + trans-3-Chloroacrylic acid + 4.1152e-06 prot_Q04458 => H2O + trans-3-Chloroallyl aldehyde | cytoplasm | - | HFD1 | -
r_4304No1: Fatty aldehyde dehydrogenase HFD1 (EC 1.2.1.3) (No1) | H2O + cis-3-Chloroallyl aldehyde + 4.1152e-06 prot_Q04458 => 2 H+ + cis-3-Chloroacrylic acid | cytoplasm | - | HFD1 | -
r_4304_REVNo1: Fatty aldehyde dehydrogenase HFD1 (EC 1.2.1.3) (reversible) (No1) | 2 H+ + cis-3-Chloroacrylic acid + 4.1152e-06 prot_Q04458 => H2O + cis-3-Chloroallyl aldehyde | cytoplasm | - | HFD1 | -
r_4305No1: Chloroacetaldehyde:NAD+ oxidoreductase (No1) | H2O + NAD + Chloroacetaldehyde + 4.1152e-06 prot_Q04458 => H+ + NADH + Chloroacetic acid | cytoplasm | - | HFD1 | -
r_4305_REVNo1: Chloroacetaldehyde:NAD+ oxidoreductase (reversible) (No1) | H+ + NADH + Chloroacetic acid + 1.1574e-06 prot_Q04458 => H2O + NAD + Chloroacetaldehyde | cytoplasm | - | HFD1 | -
r_4306No1: Aldehyde:NAD+ oxidoreductase (No1) | H2O + NAD + Perillyl aldehyde + 4.1152e-06 prot_Q04458 => H+ + NADH + Perillic acid | cytoplasm | - | HFD1 | -
r_4306_REVNo1: Aldehyde:NAD+ oxidoreductase (reversible) (No1) | H+ + NADH + Perillic acid + 1.1574e-06 prot_Q04458 => H2O + NAD + Perillyl aldehyde | cytoplasm | - | HFD1 | -
r_4307No1: farnesal:NAD+ oxidoreductase (No1) | H2O + NAD + 2-trans,6-trans-Farnesal + 4.1152e-06 prot_Q04458 => H+ + NADH + Farnesoic acid | cytoplasm | - | HFD1 | -
r_4307_REVNo1: farnesal:NAD+ oxidoreductase (reversible) (No1) | H+ + NADH + Farnesoic acid + 1.1574e-06 prot_Q04458 => H2O + NAD + 2-trans,6-trans-Farnesal | cytoplasm | - | HFD1 | -
draw_prot_Q04533 | 74.3125 prot_pool => prot_Q04533 | cytoplasm | - | YML082W | -
draw_prot_Q04728 | 47.8482 prot_pool => prot_Q04728 | cytoplasm | - | ARG7 | -
draw_prot_Q04792 | 65.9893 prot_pool => prot_Q04792 | cytoplasm | - | GAD1 | -
draw_prot_Q04806 | 42.4024 prot_pool => prot_Q04806 | cytoplasm | - | GTO3 | -
draw_prot_Q04894 | 39.6171 prot_pool => prot_Q04894 | cytoplasm | - | ADH6 | -
draw_prot_Q04902 | 26.0392 prot_pool => prot_Q04902 | cytoplasm | - | SNO4 | -
draw_prot_Q04935 | 23.7578 prot_pool => prot_Q04935 | cytoplasm | - | COX20 | -
draw_prot_Q04952 | 207.481 prot_pool => prot_Q04952 | cytoplasm | - | FKS3 | -
draw_prot_Q04958 | 187.131 prot_pool => prot_Q04958 | cytoplasm | - | NTE1 | -
draw_prot_Q05016 | 29.1581 prot_pool => prot_Q05016 | cytoplasm | - | ORA1 | -
draw_prot_Q05506 | 69.5242 prot_pool => prot_Q05506 | cytoplasm | - | YDR341C | -
draw_prot_Q05521 | 33.5137 prot_pool => prot_Q05521 | cytoplasm | - | DPP1 | -
draw_prot_Q05533 | 32.0921 prot_pool => prot_Q05533 | cytoplasm | - | INM2 | -
draw_prot_Q05567 | 65.5649 prot_pool => prot_Q05567 | cytoplasm | - | DPL1 | -
draw_prot_Q05584 | 31.3261 prot_pool => prot_Q05584 | cytoplasm | - | GLO2 | -
draw_prot_Q05779 | 29.9582 prot_pool => prot_Q05779 | cytoplasm | - | COQ9 | -
draw_prot_Q05788 | 33.7546 prot_pool => prot_Q05788 | cytoplasm | - | PNP1 | -
draw_prot_Q05871 | 31.698 prot_pool => prot_Q05871 | cytoplasm | - | ECI1 | -
draw_prot_Q05874 | 29.6323 prot_pool => prot_Q05874 | cytoplasm | - | NNT1 | -
draw_prot_Q05902 | 73.1798 prot_pool => prot_Q05902 | cytoplasm | - | ECM38 | -
draw_prot_Q05911 | 54.5099 prot_pool => prot_Q05911 | cytoplasm | - | ADE13 | -
draw_prot_Q05979 | 51.0316 prot_pool => prot_Q05979 | cytoplasm | - | BNA5 | -
draw_prot_Q06005 | 37.2369 prot_pool => prot_Q06005 | cytoplasm | - | LIP2 | -
draw_prot_Q06137 | 58.3851 prot_pool => prot_Q06137 | cytoplasm | - | YLR345W | -
draw_prot_Q06147 | 77.5649 prot_pool => prot_Q06147 | cytoplasm | - | LCB5 | -
draw_prot_Q06178 | 45.8587 prot_pool => prot_Q06178 | cytoplasm | - | NMA1 | -
draw_prot_Q06204 | 48.9687 prot_pool => prot_Q06204 | cytoplasm | - | NGK1 | -
r_4284No1: ATP:beta-D-glucose 6-phosphotransferase (No1) | ATP + beta-D-Glucose + 4.4587e-06 prot_Q06204 => ADP + H+ + beta-D-Glucose 6-phosphate | cytoplasm | - | NGK1 | -
r_4286No1: ATP:D-glucosamine 6-phosphotransferase (No1) | ATP + D-Glucosamine + 4.4587e-06 prot_Q06204 => ADP + alpha-D-glucosamine 6-phosphate + H+ | cytoplasm | - | NGK1 | -
r_0465: glucosamine-6-phosphate deaminase | alpha-D-glucosamine 6-phosphate + H2O => ammonium + D-fructose 6-phosphate | cytoplasm | - | - | -
r_4394_REV: D-tagatose 6-phosphate 4-epimerase (reversible) | D-fructose 6-phosphate => D-tagatofuranose 6-phosphate | cytoplasm | - | - | -
r_4394: D-tagatose 6-phosphate 4-epimerase | D-tagatofuranose 6-phosphate => D-fructose 6-phosphate | cytoplasm | - | - | -
r_1713_REV: D-glucosamine 6-phosphate uniport (reversible) | alpha-D-glucosamine 6-phosphate [cytoplasm] => alpha-D-glucosamine 6-phosphate [extracellular] | several | - | - | -
r_1713: D-glucosamine 6-phosphate uniport | alpha-D-glucosamine 6-phosphate [extracellular] => alpha-D-glucosamine 6-phosphate [cytoplasm] | several | - | - | -
r_4287No1: ATP:D-fructose 6-phosphotransferase (No1) | ATP + beta-D-Fructose + 4.4587e-06 prot_Q06204 => ADP + H+ + beta-D-Fructose 6-phosphate | cytoplasm | - | NGK1 | -
draw_prot_Q06236 | 18.6316 prot_pool => prot_Q06236 | cytoplasm | - | SHH4 | -
draw_prot_Q06321 | 136.053 prot_pool => prot_Q06321 | cytoplasm | - | ATG26 | -
r_1068No1: UDP-glucose:ergosterol glucosyltransferase (No1) | ergosterol + UDP-D-glucose + 5.848e-07 prot_Q06321 => ergosterol 3-beta-D-glucoside + H+ + UDP | cytoplasm | - | ATG26 | -
draw_prot_Q06346 | 25.4836 prot_pool => prot_Q06346 | cytoplasm | - | KEI1 | -
draw_prot_Q06350 | 59.1172 prot_pool => prot_Q06350 | cytoplasm | - | CTS2 | -
draw_prot_Q06389 | 22.0107 prot_pool => prot_Q06389 | cytoplasm | - | FRQ1 | -
draw_prot_Q06405 | 11.312 prot_pool => prot_Q06405 | cytoplasm | - | ATP17 | -
draw_prot_Q06408 | 71.3836 prot_pool => prot_Q06408 | cytoplasm | - | ARO10 | -
draw_prot_Q06489 | 45.0198 prot_pool => prot_Q06489 | cytoplasm | - | MRI1 | -
r_0087No1: 5-methylthioribose-1-phosphate isomerase (No1) | S-methyl-5-thio-alpha-D-ribose 1-phosphate + 1.6633e-08 prot_Q06489 => S-methyl-5-thio-D-ribulose 1-phosphate | cytoplasm | - | MRI1 | -
r_0087_REVNo1: 5-methylthioribose-1-phosphate isomerase (reversible) (No1) | S-methyl-5-thio-D-ribulose 1-phosphate + 1.6633e-08 prot_Q06489 => S-methyl-5-thio-alpha-D-ribose 1-phosphate | cytoplasm | - | MRI1 | -
draw_prot_Q06490 | 63.2974 prot_pool => prot_Q06490 | cytoplasm | - | THI22 | -
draw_prot_Q06494 | 38.6003 prot_pool => prot_Q06494 | cytoplasm | - | YPR127W | -
draw_prot_Q06508 | 33.8155 prot_pool => prot_Q06508 | cytoplasm | - | LOA1 | -
r_4277No2: acyl-CoA:sn-glycerol-3-phosphate 1-O-acyltransferase (No2) | pmet_r_4277 [endoplasmic reticulum] + 2.0129e-05 prot_Q06508 [cytoplasm] => CoA [endoplasmic reticulum] + 1,2-diacyl-sn-glycerol 3-phosphate [endoplasmic reticulum] | several | - | LOA1 | -
arm_r_4277_REV: acyl-CoA:sn-glycerol-3-phosphate 1-O-acyltransferase (reversible) (arm) | CoA + 1,2-diacyl-sn-glycerol 3-phosphate => pmet_r_4277_REV | endoplasmic reticulum | - | ICT1 or LOA1 | -
r_4277_REVNo1: acyl-CoA:sn-glycerol-3-phosphate 1-O-acyltransferase (reversible) (No1) | 5.3112e-05 prot_Q12385 [cytoplasm] + pmet_r_4277_REV [endoplasmic reticulum] => Acyl-CoA [endoplasmic reticulum] + 1-acyl-sn-glycerol 3-phosphate [endoplasmic reticulum] | several | - | ICT1 | -
arm_r_4277: acyl-CoA:sn-glycerol-3-phosphate 1-O-acyltransferase (arm) | Acyl-CoA + 1-acyl-sn-glycerol 3-phosphate => pmet_r_4277 | endoplasmic reticulum | - | ICT1 or LOA1 | -
r_4277No1: acyl-CoA:sn-glycerol-3-phosphate 1-O-acyltransferase (No1) | pmet_r_4277 [endoplasmic reticulum] + 2.0129e-05 prot_Q12385 [cytoplasm] => CoA [endoplasmic reticulum] + 1,2-diacyl-sn-glycerol 3-phosphate [endoplasmic reticulum] | several | - | ICT1 | -
r_4277_REVNo2: acyl-CoA:sn-glycerol-3-phosphate 1-O-acyltransferase (reversible) (No2) | 5.3112e-05 prot_Q06508 [cytoplasm] + pmet_r_4277_REV [endoplasmic reticulum] => Acyl-CoA [endoplasmic reticulum] + 1-acyl-sn-glycerol 3-phosphate [endoplasmic reticulum] | several | - | LOA1 | -
draw_prot_Q06510 | 44.1872 prot_pool => prot_Q06510 | cytoplasm | - | TAZ1 | -
draw_prot_Q06549 | 15.5359 prot_pool => prot_Q06549 | cytoplasm | - | CDD1 | -
draw_prot_Q06625 | 174.97 prot_pool => prot_Q06625 | cytoplasm | - | GDB1 | -
draw_prot_Q06636 | 25.2616 prot_pool => prot_Q06636 | cytoplasm | - | GPI11 | -
draw_prot_Q06667 | 32.9177 prot_pool => prot_Q06667 | cytoplasm | - | IPK1 | -
draw_prot_Q06685 | 129.754 prot_pool => prot_Q06685 | cytoplasm | - | VIP1 | -
r_0073No1: 4PP-IP5 depyrophosphorylation to IP6 (No1) | pmet_r_0073 + 7.3099e-06 prot_Q06685 => 2 H+ + myo-inositol hexakisphosphate + phosphate | cytoplasm | - | VIP1 | -
r_1849: inositol hexakisphosphate transport | myo-inositol hexakisphosphate [cytoplasm] => myo-inositol hexakisphosphate [nucleus] | several | - | - | -
r_1849_REV: inositol hexakisphosphate transport (reversible) | myo-inositol hexakisphosphate [nucleus] => myo-inositol hexakisphosphate [cytoplasm] | several | - | - | -
r_4452_REV: myo-inositol phosphate transport via diffusion (extracellular to periplasm) (reversible) | myo-inositol hexakisphosphate [cytoplasm] => myo-inositol hexakisphosphate [extracellular] | several | - | - | -
r_4452: myo-inositol phosphate transport via diffusion (extracellular to periplasm) | myo-inositol hexakisphosphate [extracellular] => myo-inositol hexakisphosphate [cytoplasm] | several | - | - | -
arm_r_0073_REV: 4PP-IP5 depyrophosphorylation to IP6 (reversible) (arm) | 2 H+ + myo-inositol hexakisphosphate + phosphate => pmet_r_0073_REV | cytoplasm | - | VIP1 or DDP1 | -
r_0073_REVNo1: 4PP-IP5 depyrophosphorylation to IP6 (reversible) (No1) | 7.3099e-06 prot_Q06685 + pmet_r_0073_REV => 4-diphospho-1D-myo-inositol pentakisphosphate + H2O | cytoplasm | - | VIP1 | -
arm_r_0073: 4PP-IP5 depyrophosphorylation to IP6 (arm) | 4-diphospho-1D-myo-inositol pentakisphosphate + H2O => pmet_r_0073 | cytoplasm | - | VIP1 or DDP1 | -
r_0073No2: 4PP-IP5 depyrophosphorylation to IP6 (No2) | pmet_r_0073 + 0.00034722 prot_Q99321 => 2 H+ + myo-inositol hexakisphosphate + phosphate | cytoplasm | - | DDP1 | -
arm_r_0092_REV: 6PP-IP5 depyrophosphorylation to IP6 (reversible) (arm) | 2 H+ + myo-inositol hexakisphosphate + phosphate => pmet_r_0092_REV | cytoplasm | - | VIP1 or DDP1 | -
r_0092_REVNo1: 6PP-IP5 depyrophosphorylation to IP6 (reversible) (No1) | 7.3099e-06 prot_Q06685 + pmet_r_0092_REV => 6-diphospho-1D-myo-inositol pentakisphosphate + H2O | cytoplasm | - | VIP1 | -
arm_r_0092: 6PP-IP5 depyrophosphorylation to IP6 (arm) | 6-diphospho-1D-myo-inositol pentakisphosphate + H2O => pmet_r_0092 | cytoplasm | - | VIP1 or DDP1 | -
r_0092No1: 6PP-IP5 depyrophosphorylation to IP6 (No1) | 7.3099e-06 prot_Q06685 + pmet_r_0092 => 2 H+ + myo-inositol hexakisphosphate + phosphate | cytoplasm | - | VIP1 | -
r_0092No2: 6PP-IP5 depyrophosphorylation to IP6 (No2) | 0.00034722 prot_Q99321 + pmet_r_0092 => 2 H+ + myo-inositol hexakisphosphate + phosphate | cytoplasm | - | DDP1 | -
r_0092_REVNo2: 6PP-IP5 depyrophosphorylation to IP6 (reversible) (No2) | 0.00034722 prot_Q99321 + pmet_r_0092_REV => 6-diphospho-1D-myo-inositol pentakisphosphate + H2O | cytoplasm | - | DDP1 | -
r_0073_REVNo2: 4PP-IP5 depyrophosphorylation to IP6 (reversible) (No2) | 0.00034722 prot_Q99321 + pmet_r_0073_REV => 4-diphospho-1D-myo-inositol pentakisphosphate + H2O | cytoplasm | - | DDP1 | -
r_0088No1: 5PP-IP5 pyrophosphorylation to 4,5-PP2-IP4 (No1) | 5-diphospho-1D-myo-inositol pentakisphosphate + 2 H+ + phosphate + 7.3099e-06 prot_Q06685 => 4,5-bis(diphospho)-1D-myo-inositol tetrakisphosphate + H2O | cytoplasm | - | VIP1 | -
r_0088_REVNo1: 5PP-IP5 pyrophosphorylation to 4,5-PP2-IP4 (reversible) (No1) | 4,5-bis(diphospho)-1D-myo-inositol tetrakisphosphate + H2O + 7.3099e-06 prot_Q06685 => 5-diphospho-1D-myo-inositol pentakisphosphate + 2 H+ + phosphate | cytoplasm | - | VIP1 | -
r_0082No1: 5-diphosphoinositol-1,2,3,4,6-pentakisphosphate diphosphohydrolase (No1) | 5-diphospho-1D-myo-inositol pentakisphosphate + H2O + 0.00034722 prot_Q99321 => 2 H+ + myo-inositol hexakisphosphate + phosphate | cytoplasm | - | DDP1 | -
r_0089No1: 5PP-IP5 pyrophosphorylation to 5,6-PP2-IP4 (No1) | 5-diphospho-1D-myo-inositol pentakisphosphate + 2 H+ + phosphate + 7.3099e-06 prot_Q06685 => 5,6-bis(diphospho)-1D-myo-inositol tetrakisphosphate + H2O | cytoplasm | - | VIP1 | -
r_0357No1: diphosphoinositol-1,3,4,6-tetrakisphosphate diphosphohydrolase (No1) | 5,6-bis(diphospho)-1D-myo-inositol tetrakisphosphate + 3 H2O + 0.00034722 prot_Q99321 => 6 H+ + myo-inositol 1,3,4,5,6-pentakisphosphate + 3 phosphate | cytoplasm | - | DDP1 | -
r_1560: 1D-myo-inositol 1,3,4,5,6-pentakisphosphate diffusion | myo-inositol 1,3,4,5,6-pentakisphosphate [cytoplasm] => myo-inositol 1,3,4,5,6-pentakisphosphate [nucleus] | several | - | - | -
r_1560_REV: 1D-myo-inositol 1,3,4,5,6-pentakisphosphate diffusion (reversible) | myo-inositol 1,3,4,5,6-pentakisphosphate [nucleus] => myo-inositol 1,3,4,5,6-pentakisphosphate [cytoplasm] | several | - | - | -
r_0089_REVNo1: 5PP-IP5 pyrophosphorylation to 5,6-PP2-IP4 (reversible) (No1) | 5,6-bis(diphospho)-1D-myo-inositol tetrakisphosphate + H2O + 7.3099e-06 prot_Q06685 => 5-diphospho-1D-myo-inositol pentakisphosphate + 2 H+ + phosphate | cytoplasm | - | VIP1 | -
draw_prot_Q06702 | 34.642 prot_pool => prot_Q06702 | cytoplasm | - | CDA1 | -
draw_prot_Q06703 | 35.6928 prot_pool => prot_Q06703 | cytoplasm | - | CDA2 | -
draw_prot_Q06708 | 99.7717 prot_pool => prot_Q06708 | cytoplasm | - | VAC14 | -
draw_prot_Q06817 | 71.0176 prot_pool => prot_Q06817 | cytoplasm | - | GRS2 | -
draw_prot_Q06892 | 46.2464 prot_pool => prot_Q06892 | cytoplasm | - | POS5 | -
draw_prot_Q07471 | 68.3657 prot_pool => prot_Q07471 | cytoplasm | - | THI3 | -
draw_prot_Q07500 | 61.6585 prot_pool => prot_Q07500 | cytoplasm | - | NDE2 | -
draw_prot_Q07540 | 19.49 prot_pool => prot_Q07540 | cytoplasm | - | YFH1 | -
draw_prot_Q07560 | 32.0194 prot_pool => prot_Q07560 | cytoplasm | - | CRD1 | -
draw_prot_Q07648 | 16.7453 prot_pool => prot_Q07648 | cytoplasm | - | DTD1 | -
draw_prot_Q07729 | 55.2029 prot_pool => prot_Q07729 | cytoplasm | - | GUD1 | -
draw_prot_Q07747 | 36.9766 prot_pool => prot_Q07747 | cytoplasm | - | AAD4 | -
draw_prot_Q07786 | 38.096 prot_pool => prot_Q07786 | cytoplasm | - | SOR2 | -
r_4221No1: D-Iditol:NAD+ 2-oxidoreductase (No1) | NAD + L-iditol + 1.7253e-06 prot_Q07786 => H+ + L-sorbose + NADH | cytoplasm | - | SOR2 | -
r_1910_REV: L-sorbose transport (reversible) | L-sorbose [cytoplasm] => L-sorbose [extracellular] | several | - | - | -
r_1910: L-sorbose transport | L-sorbose [extracellular] => L-sorbose [cytoplasm] | several | - | - | -
r_4221_REVNo1: D-Iditol:NAD+ 2-oxidoreductase (reversible) (No1) | H+ + L-sorbose + NADH + 1.7253e-06 prot_Q07786 => NAD + L-iditol | cytoplasm | - | SOR2 | -
draw_prot_Q07804 | 66.507 prot_pool => prot_Q07804 | cytoplasm | - | YEH1 | -
r_3254No1: episteryl ester hydrolase (16:1), lipid particle (No1) | H2O [lipid particle] + episteryl palmitoleate [lipid particle] + 0.079365 prot_Q07804 [cytoplasm] => H+ [lipid particle] + palmitoleate [lipid particle] + episterol [lipid particle] | several | - | YEH1 | -
r_3572_REV: hexadecenoate (n-C16:1) transport, cytoplasm-lipid particle (reversible) | palmitoleate [lipid particle] => palmitoleate [cytoplasm] | several | - | - | -
r_3976: palmitoleate [cytoplasm] SLIME rxn | palmitoleate => 0.253405 fatty acid backbone + 0.254413 C16:1 chain | cytoplasm | - | - | -
r_1775: fatty acid transport | palmitoleate [cytoplasm] => palmitoleate [peroxisome] | several | - | - | -
r_1775_REV: fatty acid transport (reversible) | palmitoleate [peroxisome] => palmitoleate [cytoplasm] | several | - | - | -
r_3511: palmitoleate transport, cytoplasm-ER membrane | palmitoleate [cytoplasm] => palmitoleate [endoplasmic reticulum membrane] | several | - | - | -
r_3511_REV: palmitoleate transport, cytoplasm-ER membrane (reversible) | palmitoleate [endoplasmic reticulum membrane] => palmitoleate [cytoplasm] | several | - | - | -
r_3572: hexadecenoate (n-C16:1) transport, cytoplasm-lipid particle | palmitoleate [cytoplasm] => palmitoleate [lipid particle] | several | - | - | -
r_1836_REV: hexadecenoate (n-C16:1) transport (reversible) | palmitoleate [cytoplasm] => palmitoleate [extracellular] | several | - | - | -
r_1836: hexadecenoate (n-C16:1) transport | palmitoleate [extracellular] => palmitoleate [cytoplasm] | several | - | - | -
r_3609_REV: palmitoleate transport, cell envelope-cytoplasm (reversible) | palmitoleate [cytoplasm] => palmitoleate [cell envelope] | several | - | - | -
r_3609: palmitoleate transport, cell envelope-cytoplasm | palmitoleate [cell envelope] => palmitoleate [cytoplasm] | several | - | - | -
r_3717_REV: episterol transport, ER membrane-lipid particle (reversible) | episterol [lipid particle] => episterol [endoplasmic reticulum membrane] | several | - | - | -
r_3717: episterol transport, ER membrane-lipid particle | episterol [endoplasmic reticulum membrane] => episterol [lipid particle] | several | - | - | -
r_3549_REV: episterol transport, cytoplasm-ER membrane (reversible) | episterol [endoplasmic reticulum membrane] => episterol [cytoplasm] | several | - | - | -
r_3549: episterol transport, cytoplasm-ER membrane | episterol [cytoplasm] => episterol [endoplasmic reticulum membrane] | several | - | - | -
r_1146_REV: episterol transport (reversible) | episterol [cytoplasm] => episterol [extracellular] | several | - | PDR11 or AUS1 | -
r_1146: episterol transport | episterol [extracellular] => episterol [cytoplasm] | several | - | PDR11 or AUS1 | -
r_3255No1: episteryl ester hydrolase (18:1), lipid particle (No1) | H2O [lipid particle] + episteryl oleate [lipid particle] + 0.079365 prot_Q07804 [cytoplasm] => H+ [lipid particle] + oleate [lipid particle] + episterol [lipid particle] | several | - | YEH1 | -
r_3256No1: fecosteryl ester hydrolase (16:1), lipid particle (No1) | H2O [lipid particle] + fecosteryl palmitoleate [lipid particle] + 0.079365 prot_Q07804 [cytoplasm] => fecosterol [lipid particle] + H+ [lipid particle] + palmitoleate [lipid particle] | several | - | YEH1 | -
r_3718_REV: fecosterol transport, ER membrane-lipid particle (reversible) | fecosterol [lipid particle] => fecosterol [endoplasmic reticulum membrane] | several | - | - | -
r_3718: fecosterol transport, ER membrane-lipid particle | fecosterol [endoplasmic reticulum membrane] => fecosterol [lipid particle] | several | - | - | -
r_3550_REV: fecosterol transport, cytoplasm-ER membrane (reversible) | fecosterol [endoplasmic reticulum membrane] => fecosterol [cytoplasm] | several | - | - | -
r_3550: fecosterol transport, cytoplasm-ER membrane | fecosterol [cytoplasm] => fecosterol [endoplasmic reticulum membrane] | several | - | - | -
r_1161_REV: fecosterol transport (reversible) | fecosterol [cytoplasm] => fecosterol [extracellular] | several | - | PDR11 or AUS1 | -
r_1161: fecosterol transport | fecosterol [extracellular] => fecosterol [cytoplasm] | several | - | PDR11 or AUS1 | -
r_1162_REV: fecosterol transport (reversible) | fecosterol [cytoplasm] => fecosterol [cell envelope] | several | - | PDR11 or AUS1 | -
r_1162: fecosterol transport | fecosterol [cell envelope] => fecosterol [cytoplasm] | several | - | PDR11 or AUS1 | -
r_3257No1: fecosteryl ester hydrolase (18:1), lipid particle (No1) | H2O [lipid particle] + fecosteryl oleate [lipid particle] + 0.079365 prot_Q07804 [cytoplasm] => fecosterol [lipid particle] + H+ [lipid particle] + oleate [lipid particle] | several | - | YEH1 | -
r_3258No1: lanosteryl ester hydrolase (16:1), lipid particle (No1) | H2O [lipid particle] + lanosteryl palmitoleate [lipid particle] + 0.079365 prot_Q07804 [cytoplasm] => H+ [lipid particle] + palmitoleate [lipid particle] + lanosterol [lipid particle] | several | - | YEH1 | -
r_3719_REV: lanosterol transport, ER membrane-lipid particle (reversible) | lanosterol [lipid particle] => lanosterol [endoplasmic reticulum membrane] | several | - | - | -
r_3719: lanosterol transport, ER membrane-lipid particle | lanosterol [endoplasmic reticulum membrane] => lanosterol [lipid particle] | several | - | - | -
r_3551_REV: lanosterol transport, cytoplasm-ER membrane (reversible) | lanosterol [endoplasmic reticulum membrane] => lanosterol [cytoplasm] | several | - | - | -
r_3551: lanosterol transport, cytoplasm-ER membrane | lanosterol [cytoplasm] => lanosterol [endoplasmic reticulum membrane] | several | - | - | -
r_1225_REV: lanosterol transport (reversible) | lanosterol [cytoplasm] => lanosterol [extracellular] | several | - | PDR11 or AUS1 | -
r_1225: lanosterol transport | lanosterol [extracellular] => lanosterol [cytoplasm] | several | - | PDR11 or AUS1 | -
r_3259No1: lanosteryl ester hydrolase (18:1), lipid particle (No1) | H2O [lipid particle] + lanosteryl oleate [lipid particle] + 0.079365 prot_Q07804 [cytoplasm] => H+ [lipid particle] + oleate [lipid particle] + lanosterol [lipid particle] | several | - | YEH1 | -